Microbial metabolism in diverse environments - Mycobacterium sp. KMS (part 3 of 3)
KEGG pathway mkm01120
Organism: Mycobacterium sp. KMS (Prokaryotes > Bacteria > Actinomycetota > Mycobacterium)
Derived from the reference map by orthology, which does not show that the pathway is active here.

Further reactions
  meso-2,6-Diaminoheptanedioate <=> L-Lysine. meso-2,6-Diaminoheptanedioate <=> L-Lysine + CO2 (R00451, EC 4.1.1.20). Catalysed by diaminopimelate decarboxylase: Mkms_3971.
  D-Fructose <=> D-Fructose 1-phosphate. Protein N(pi)-phospho-L-histidine + D-Fructose <=> Protein histidine + D-Fructose 1-phosphate (R03232, EC 2.7.1.202). Catalysed by fructose PTS system EIIBC or EIIC component: Mkms_0089.
  2-Hydroxycyclohexan-1-one <=> 1-Oxa-2-oxo-3-hydroxycycloheptane. NADPH + 2-Hydroxycyclohexan-1-one + H+ + Oxygen <=> NADP+ + 1-Oxa-2-oxo-3-hydroxycycloheptane + H2O (R06622, EC 1.14.13.22). Catalysed by cyclohexanone monooxygenase: Mkms_2070, Mkms_4492.
  2-Carboxy-2,5-dihydro-5-oxofuran-2-acetate <=> 3-Carboxy-cis,cis-muconate (R03307, EC 5.5.1.2). Catalysed by 3-carboxy-cis,cis-muconate cycloisomerase: Mkms_1728, Mkms_1744.
  2-Carboxy-2,5-dihydro-5-oxofuran-2-acetate <=> 2-Oxo-2,3-dihydrofuran-5-acetate. 2-Carboxy-2,5-dihydro-5-oxofuran-2-acetate <=> 2-Oxo-2,3-dihydrofuran-5-acetate + CO2 (R03470, EC 4.1.1.44). Catalysed by 4-carboxymuconolactone decarboxylase: Mkms_0343, Mkms_4663, Mkms_4879, Mkms_5226; 3-oxoadipate enol-lactonase / 4-carboxymuconolactone decarboxylase: Mkms_1729, Mkms_1745.
  D-Allose 6-phosphate <=> D-Allulose 6-phosphate (R09030, EC 5.3.1.6). Catalysed by ribose 5-phosphate isomerase B: Mkms_2606, Mkms_3672.
  3-Hydroxy-3-(4-methylpent-3-en-1-yl)glutaryl-CoA <=> 7-Methyl-3-oxo-6-octenoyl-CoA. 3-Hydroxy-3-(4-methylpent-3-en-1-yl)glutaryl-CoA <=> 7-Methyl-3-oxo-6-octenoyl-CoA + Acetate (R08090, EC 4.1.3.4). Catalysed by hydroxymethylglutaryl-CoA lyase: Mkms_1612.
  7-Methyl-3-oxo-6-octenoyl-CoA <=> 5-Methylhex-4-enoyl-CoA + Acetyl-CoA. 7-Methyl-3-oxo-6-octenoyl-CoA + CoA <=> 5-Methylhex-4-enoyl-CoA + Acetyl-CoA (R08091, EC 2.3.1.16). Catalysed by acetyl-CoA acyltransferase: Mkms_1816, Mkms_3869, Mkms_4764, Mkms_4776, Mkms_2364, Mkms_3814, Mkms_4156, Mkms_4240.
  (2E)-5-Methylhexa-2,4-dienoyl-CoA <=> 3-Hydroxy-5-methylhex-4-enoyl-CoA. (2E)-5-Methylhexa-2,4-dienoyl-CoA + H2O <=> 3-Hydroxy-5-methylhex-4-enoyl-CoA (R08093, EC 4.2.1.17). Catalysed by enoyl-CoA hydratase: Mkms_1905, Mkms_2490, Mkms_3696, Mkms_4231; 3-hydroxyacyl-CoA dehydrogenase / enoyl-CoA hydratase / 3-hydroxybutyryl-CoA epimerase: Mkms_1539, Mkms_4579.
  3-Hydroxy-5-methylhex-4-enoyl-CoA <=> 5-Methyl-3-oxo-4-hexenoyl-CoA. 3-Hydroxy-5-methylhex-4-enoyl-CoA + NAD+ <=> 5-Methyl-3-oxo-4-hexenoyl-CoA + NADH + H+ (R08094, EC 1.1.1.35). Catalysed by 3-hydroxyacyl-CoA dehydrogenase / enoyl-CoA hydratase / 3-hydroxybutyryl-CoA epimerase: Mkms_1539, Mkms_4579.
  5-Methyl-3-oxo-4-hexenoyl-CoA <=> 3-Methylcrotonyl-CoA. 5-Methyl-3-oxo-4-hexenoyl-CoA + CoA <=> 3-Methylcrotonyl-CoA + Acetyl-CoA (R08095, EC 2.3.1.16). Catalysed by acetyl-CoA acyltransferase: Mkms_1816, Mkms_3869, Mkms_4764, Mkms_4776, Mkms_2364, Mkms_3814, Mkms_4156, Mkms_4240.
  O-Phospho-L-serine <=> 3-Phosphonooxypyruvate. O-Phospho-L-serine + 2-Oxoglutarate <=> 3-Phosphonooxypyruvate + L-Glutamate (R04173, EC 2.6.1.52). Catalysed by phosphoserine aminotransferase: Mkms_4551.
  2,3,4,5-Tetrahydrodipicolinate <=> (2S,4S)-4-Hydroxy-2,3,4,5-tetrahydrodipicolinate. 2,3,4,5-Tetrahydrodipicolinate + NAD+ + H2O <=> (2S,4S)-4-Hydroxy-2,3,4,5-tetrahydrodipicolinate + NADH + H+ (R04198, EC 1.17.1.8). Catalysed by 4-hydroxy-tetrahydrodipicolinate reductase: Mkms_2153, Mkms_3641.
  2,3,4,5-Tetrahydrodipicolinate <=> (2S,4S)-4-Hydroxy-2,3,4,5-tetrahydrodipicolinate. 2,3,4,5-Tetrahydrodipicolinate + NADP+ + H2O <=> (2S,4S)-4-Hydroxy-2,3,4,5-tetrahydrodipicolinate + NADPH + H+ (R04199, EC 1.17.1.8). Catalysed by 4-hydroxy-tetrahydrodipicolinate reductase: Mkms_2153, Mkms_3641.
  Protoanemonin <=> cis-Acetylacrylate. Protoanemonin + H2O <=> cis-Acetylacrylate (R05510, EC 3.1.1.45). Catalysed by carboxymethylenebutenolidase: Mkms_2544.
  2,3,4,5-Tetrahydrodipicolinate <=> N-Succinyl-2-L-amino-6-oxoheptanedioate. Succinyl-CoA + 2,3,4,5-Tetrahydrodipicolinate + H2O <=> CoA + N-Succinyl-2-L-amino-6-oxoheptanedioate (R04365, EC 2.3.1.117). Catalysed by 2,3,4,5-tetrahydropyridine-2,6-dicarboxylate N-succinyltransferase: Mkms_4087.
  N-Succinyl-LL-2,6-diaminoheptanedioate <=> N-Succinyl-2-L-amino-6-oxoheptanedioate. N-Succinyl-LL-2,6-diaminoheptanedioate + 2-Oxoglutarate <=> N-Succinyl-2-L-amino-6-oxoheptanedioate + L-Glutamate (R04475, EC 2.6.1.17). Catalysed by acetylornithine/N-succinyldiaminopimelate aminotransferase: Mkms_3013; N-succinyldiaminopimelate aminotransferase: Mkms_4584.
  cis-4-Carboxymethylenebut-2-en-4-olide <=> 2-Maleylacetate. cis-4-Carboxymethylenebut-2-en-4-olide + H2O <=> 2-Maleylacetate (R03893, EC 3.1.1.45). Catalysed by carboxymethylenebutenolidase: Mkms_2544.
  1,2-Dichloroethane <=> 2-Chloroethanol. 1,2-Dichloroethane + H2O <=> 2-Chloroethanol + Hydrochloric acid (R05284, EC 3.8.1.5). Catalysed by haloalkane dehalogenase: Mkms_5037.
  Chloroacetaldehyde <=> Chloroacetic acid. Chloroacetaldehyde + NAD+ + H2O <=> Chloroacetic acid + NADH + H+ (R05286, EC 1.2.1.3). Catalysed by aldehyde dehydrogenase (NAD+): Mkms_0099, Mkms_0227, Mkms_0317, Mkms_1828, Mkms_2054, Mkms_2587, Mkms_3749, Mkms_4482, Mkms_4666.
  Chloroacetic acid <=> Glycolate. Chloroacetic acid + H2O <=> Glycolate + Hydrochloric acid (R05287, EC 3.8.1.2). Catalysed by 2-haloacid dehalogenase: Mkms_0102.
  trans-1,3-Dichloropropene <=> trans-3-Chloro-2-propene-1-ol. trans-1,3-Dichloropropene + H2O <=> trans-3-Chloro-2-propene-1-ol + Hydrochloric acid (R05367, EC 3.8.1.5). Catalysed by haloalkane dehalogenase: Mkms_5037.
  trans-3-Chloro-2-propene-1-ol <=> trans-3-Chloroallyl aldehyde. trans-3-Chloro-2-propene-1-ol + NAD+ <=> trans-3-Chloroallyl aldehyde + NADH + H+ (R05233, EC 1.1.1.1). Catalysed by alcohol dehydrogenase: Mkms_0513, Mkms_3287; S-(hydroxymethyl)glutathione dehydrogenase / alcohol dehydrogenase: Mkms_0146, Mkms_4673; acetaldehyde dehydrogenase / alcohol dehydrogenase: Mkms_0206; alcohol dehydrogenase, propanol-preferring: Mkms_1113, Mkms_1759, Mkms_3468.
  trans-3-Chloroallyl aldehyde <=> trans-3-Chloroacrylic acid. trans-3-Chloroallyl aldehyde + H2O <=> trans-3-Chloroacrylic acid + 2 H+ (R05237, EC 1.2.1.3). Catalysed by aldehyde dehydrogenase (NAD+): Mkms_0099, Mkms_0227, Mkms_0317, Mkms_1828, Mkms_2054, Mkms_2587, Mkms_3749, Mkms_4482, Mkms_4666.
  cis-1,3-Dichloropropene <=> cis-3-Chloro-2-propene-1-ol. cis-1,3-Dichloropropene + H2O <=> cis-3-Chloro-2-propene-1-ol + Hydrochloric acid (R05368, EC 3.8.1.5). Catalysed by haloalkane dehalogenase: Mkms_5037.
  cis-3-Chloro-2-propene-1-ol <=> cis-3-Chloroallyl aldehyde. cis-3-Chloro-2-propene-1-ol + NAD+ <=> cis-3-Chloroallyl aldehyde + NADH + H+ (R05234, EC 1.1.1.1). Catalysed by alcohol dehydrogenase: Mkms_0513, Mkms_3287; S-(hydroxymethyl)glutathione dehydrogenase / alcohol dehydrogenase: Mkms_0146, Mkms_4673; acetaldehyde dehydrogenase / alcohol dehydrogenase: Mkms_0206; alcohol dehydrogenase, propanol-preferring: Mkms_1113, Mkms_1759, Mkms_3468.
  cis-3-Chloroallyl aldehyde <=> cis-3-Chloroacrylic acid. cis-3-Chloroallyl aldehyde + H2O <=> cis-3-Chloroacrylic acid + 2 H+ (R05238, EC 1.2.1.3). Catalysed by aldehyde dehydrogenase (NAD+): Mkms_0099, Mkms_0227, Mkms_0317, Mkms_1828, Mkms_2054, Mkms_2587, Mkms_3749, Mkms_4482, Mkms_4666.
  1,3,4,6-Tetrachloro-1,4-cyclohexadiene <=> 2,4,5-Trichloro-2,5-cyclohexadiene-1-ol. 1,3,4,6-Tetrachloro-1,4-cyclohexadiene + H2O <=> 2,4,5-Trichloro-2,5-cyclohexadiene-1-ol + Hydrochloric acid (R05369, EC 3.8.1.5). Catalysed by haloalkane dehalogenase: Mkms_5037.
  2,4,5-Trichloro-2,5-cyclohexadiene-1-ol <=> 2,5-Dichloro-2,5-cyclohexadiene-1,4-diol. 2,4,5-Trichloro-2,5-cyclohexadiene-1-ol + H2O <=> 2,5-Dichloro-2,5-cyclohexadiene-1,4-diol + Hydrochloric acid (R05370, EC 3.8.1.5). Catalysed by haloalkane dehalogenase: Mkms_5037.
  Benzoylacetyl-CoA <=> Benzoyl-CoA. Benzoylacetyl-CoA + CoA <=> Benzoyl-CoA + Acetyl-CoA (R05506, EC 2.3.1.16). Catalysed by acetyl-CoA acyltransferase: Mkms_1816, Mkms_3869, Mkms_4764, Mkms_4776, Mkms_2364, Mkms_3814, Mkms_4156, Mkms_4240.
  3-(2,3-Dihydroxyphenyl)propanoate <=> 2-Hydroxy-6-oxonona-2,4-diene-1,9-dioate. 3-(2,3-Dihydroxyphenyl)propanoate + Oxygen <=> 2-Hydroxy-6-oxonona-2,4-diene-1,9-dioate (R04376, EC 1.13.11.16). Catalysed by 2,3-dihydroxyphenylpropionate 1,2-dioxygenase: Mkms_3858.
  3-(3-Hydroxyphenyl)propanoic acid <=> 3-(2,3-Dihydroxyphenyl)propanoate. 3-(3-Hydroxyphenyl)propanoic acid + Oxygen + NADH + H+ <=> 3-(2,3-Dihydroxyphenyl)propanoate + H2O + NAD+ (R06786, EC 1.14.13.127). Catalysed by 3-(3-hydroxy-phenyl)propionate hydroxylase: Mkms_3859.
  Phenylpropanoate <=> cis-3-(Carboxy-ethyl)-3,5-cyclo-hexadiene-1,2-diol. Phenylpropanoate + Oxygen + NADH + H+ <=> cis-3-(Carboxy-ethyl)-3,5-cyclo-hexadiene-1,2-diol + NAD+ (R06782, EC 1.14.12.19). Catalysed by 3-phenylpropionate/trans-cinnamate dioxygenase ferredoxin reductase component: Mkms_0922, Mkms_3281.
  Ethylbenzene <=> cis-1,2-Dihydro-3-ethylcatechol. Ethylbenzene + Oxygen + NADH + H+ <=> cis-1,2-Dihydro-3-ethylcatechol + NAD+ (R05440, EC 1.14.12.-). Catalysed by ethylbenzene dioxygenase subunit beta: Mkms_1691.
  4-Chlorocatechol <=> 3-Chloro-cis,cis-muconate. 4-Chlorocatechol + Oxygen <=> 3-Chloro-cis,cis-muconate (R04258, EC 1.13.11.1). Catalysed by catechol 1,2-dioxygenase: Mkms_1394.
  cis-2-Chloro-4-carboxymethylenebut-2-en-1,4-olide <=> 2-Chloromaleylacetate. cis-2-Chloro-4-carboxymethylenebut-2-en-1,4-olide + H2O <=> 2-Chloromaleylacetate (R05511, EC 3.1.1.45). Catalysed by carboxymethylenebutenolidase: Mkms_2544.
  trans-4-Carboxymethylenebut-2-en-4-olide <=> 2-Maleylacetate. trans-4-Carboxymethylenebut-2-en-4-olide + H2O <=> 2-Maleylacetate (R06838, EC 3.1.1.45). Catalysed by carboxymethylenebutenolidase: Mkms_2544.
  Urea-1-carboxylate <=> CO2. Urea-1-carboxylate + H2O <=> 2 CO2 + 2 Ammonia (R00005, EC 3.5.1.54). Catalysed by allophanate hydrolase: Mkms_1888, Mkms_2808.
  Phenanthrene <=> (+)-cis-3,4-Dihydrophenanthrene-3,4-diol. Phenanthrene + NADH + H+ + Oxygen <=> (+)-cis-3,4-Dihydrophenanthrene-3,4-diol + NAD+ (R05843, EC 1.13.11.-). Catalysed by PAH dioxygenase large subunit: Mkms_1668, Mkms_5626; PAH dioxygenase small subunit: Mkms_1660, Mkms_1667, Mkms_5621, Mkms_5625.
  Phenanthrene-3,4-diol <=> 2-Hydroxy-2H-benzo[h]chromene-2-carboxylate. Phenanthrene-3,4-diol + Oxygen <=> 2-Hydroxy-2H-benzo[h]chromene-2-carboxylate (R05650, EC 1.13.11.-). Catalysed by extradiol dioxygenase: Mkms_1656, Mkms_1715, Mkms_5616.
  cis-4-(1'-Hydroxynaphth-2'-yl)-2-oxobut-3-enoate <=> 1-Hydroxy-2-naphthaldehyde. cis-4-(1'-Hydroxynaphth-2'-yl)-2-oxobut-3-enoate + H2O <=> 1-Hydroxy-2-naphthaldehyde + Pyruvate (R05648, EC 4.1.2.-). Catalysed by hydratase-aldolase: Mkms_1658.
  1-Hydroxy-2-naphthaldehyde <=> 1-Hydroxy-2-naphthoate. 1-Hydroxy-2-naphthaldehyde + NAD+ + H2O <=> 1-Hydroxy-2-naphthoate + NADH + H+ (R05649, EC 1.2.1.-). Catalysed by aldehyde dehydrogenase: Mkms_1663, Mkms_5624.
  1-Hydroxy-2-naphthoate <=> (3Z)-4-(2-Carboxyphenyl)-2-oxobut-3-enoate. 1-Hydroxy-2-naphthoate + Oxygen <=> (3Z)-4-(2-Carboxyphenyl)-2-oxobut-3-enoate (R07657, EC 1.13.11.38). Catalysed by 1-hydroxy-2-naphthoate dioxygenase: Mkms_1654.
  (3Z)-4-(2-Carboxyphenyl)-2-oxobut-3-enoate <=> 2-Carboxybenzaldehyde. (3Z)-4-(2-Carboxyphenyl)-2-oxobut-3-enoate + H2O <=> 2-Carboxybenzaldehyde + Pyruvate (R07713, EC 4.1.2.34). Catalysed by 4-(2-carboxyphenyl)-2-oxobut-3-enoate aldolase: Mkms_1655.
  2-Carboxybenzaldehyde <=> Phthalate. 2-Carboxybenzaldehyde + NAD+ + H2O <=> Phthalate + NADH + H+ (R05643, EC 1.2.1.78). Catalysed by 2-formylbenzoate dehydrogenase: Mkms_1687, Mkms_5636.
  (4S,7R)-4-Isopropenyl-7-methyl-2-oxo-oxepanone <=> (3S)-6-Hydroxy-3-isopropenyl-heptanoate. (4S,7R)-4-Isopropenyl-7-methyl-2-oxo-oxepanone + H2O <=> (3S)-6-Hydroxy-3-isopropenyl-heptanoate (R06392, EC 3.1.1.83). Catalysed by epsilon-lactone hydrolase: Mkms_1536, Mkms_1558, Mkms_3255.
  (R)-Limonene <=> Limonene-1,2-epoxide. (R)-Limonene + NADH + Oxygen + H+ <=> Limonene-1,2-epoxide + NAD+ + H2O (R06398, EC 1.14.13.107). Catalysed by limonene 1,2-monooxygenase: Mkms_4858.
  Limonene-1,2-epoxide <=> Limonene-1,2-diol. Limonene-1,2-epoxide + H2O <=> Limonene-1,2-diol (R05784, EC 3.3.2.8). Catalysed by limonene-1,2-epoxide hydrolase: Mkms_2174.
  2,5-Dichloro-carboxymethylenebut-2-en-4-olide <=> 2,5-Dichloro-4-oxohex-2-enedioate. 2,5-Dichloro-carboxymethylenebut-2-en-4-olide + H2O <=> 2,5-Dichloro-4-oxohex-2-enedioate (R06835, EC 3.1.1.45). Catalysed by carboxymethylenebutenolidase: Mkms_2544.
  4'-Hydroxyacetophenone <=> 4-Hydroxyphenyl acetate. 4'-Hydroxyacetophenone + NADPH + H+ + Oxygen <=> 4-Hydroxyphenyl acetate + NADP+ + H2O (R06892, EC 1.14.13.84). Catalysed by 4-hydroxyacetophenone monooxygenase: Mkms_1541, Mkms_2784.
  1-Hydroxymethylnaphthalene <=> 1-Naphthaldehyde. 1-Hydroxymethylnaphthalene + NAD+ <=> 1-Naphthaldehyde + NADH + H+ (R06917, EC 1.1.1.1). Catalysed by alcohol dehydrogenase: Mkms_0513, Mkms_3287; S-(hydroxymethyl)glutathione dehydrogenase / alcohol dehydrogenase: Mkms_0146, Mkms_4673; acetaldehyde dehydrogenase / alcohol dehydrogenase: Mkms_0206; alcohol dehydrogenase, propanol-preferring: Mkms_1113, Mkms_1759, Mkms_3468.
  (2-Naphthyl)methanol <=> 2-Naphthaldehyde. (2-Naphthyl)methanol + NAD+ <=> 2-Naphthaldehyde + NADH + H+ (R06927, EC 1.1.1.1). Catalysed by alcohol dehydrogenase: Mkms_0513, Mkms_3287; S-(hydroxymethyl)glutathione dehydrogenase / alcohol dehydrogenase: Mkms_0146, Mkms_4673; acetaldehyde dehydrogenase / alcohol dehydrogenase: Mkms_0206; alcohol dehydrogenase, propanol-preferring: Mkms_1113, Mkms_1759, Mkms_3468.
  2-Phenylacetamide <=> Phenylacetic acid. 2-Phenylacetamide + H2O <=> Phenylacetic acid + Ammonia (R02540, EC 3.5.1.4). Catalysed by amidase: Mkms_2041, Mkms_2749, Mkms_3514, Mkms_5239, Mkms_5382.
  beta-1,2,3,4,5,6-Hexachlorocyclohexane <=> beta-2,3,4,5,6-Pentachlorocyclohexanol. beta-1,2,3,4,5,6-Hexachlorocyclohexane + H2O <=> beta-2,3,4,5,6-Pentachlorocyclohexanol + Hydrochloric acid (R07669, EC 3.8.1.5). Catalysed by haloalkane dehalogenase: Mkms_5037.
  beta-2,3,4,5,6-Pentachlorocyclohexanol <=> beta-2,3,5,6-Tetrachloro-1,4-cyclohexanediol. beta-2,3,4,5,6-Pentachlorocyclohexanol + H2O <=> beta-2,3,5,6-Tetrachloro-1,4-cyclohexanediol + Hydrochloric acid (R07670, EC 3.8.1.5). Catalysed by haloalkane dehalogenase: Mkms_5037.
  Thiobenzamide <=> Thiobenzamide S-oxide. Thiobenzamide + Oxygen + NADPH + H+ <=> Thiobenzamide S-oxide + NADP+ + H2O (R07836, EC 1.14.13.-). Catalysed by monooxygenase: Mkms_5145.
  Thiobenzamide S-oxide <=> Thiobenzamide S,S-dioxide. Thiobenzamide S-oxide + NADPH + H+ + Oxygen <=> Thiobenzamide S,S-dioxide + NADP+ + H2O (R07837, EC 1.14.13.-). Catalysed by monooxygenase: Mkms_5145.
  Benzamide <=> Benzoate. Benzamide + H2O <=> Benzoate + Ammonia (R05590, EC 3.5.1.4). Catalysed by amidase: Mkms_2041, Mkms_2749, Mkms_3514, Mkms_5239, Mkms_5382.
  Trinitrotoluene <=> 4-Hydroxylamino-2,6-dinitrotoluene. Trinitrotoluene + 2 NADPH + 2 H+ <=> 4-Hydroxylamino-2,6-dinitrotoluene + 2 NADP+ + H2O (R08014, EC 1.-.-.-). Catalysed by N-ethylmaleimide reductase: Mkms_4581.
  2,4-Diamino-6-nitrotoluene <=> 2,4-Diamino-6-hydroxylaminotoluene (R08034, EC 1.12.99.6). Catalysed by hydrogenase large subunit: Mkms_2189; hydrogenase small subunit: Mkms_2190.
  2,4-Diamino-6-nitrotoluene <=> 4-Acetamido-2-amino-6-nitrotoluene. 2,4-Diamino-6-nitrotoluene + Acetyl-CoA <=> 4-Acetamido-2-amino-6-nitrotoluene + CoA (R08036, EC 2.3.1.5). Catalysed by arylamine N-acetyltransferase: Mkms_0221.
  Trinitrotoluene <=> 4-Hydroxylamino-2,6-dinitrotoluene. Trinitrotoluene + 2 NADH + 2 H+ <=> 4-Hydroxylamino-2,6-dinitrotoluene + 2 NAD+ + H2O (R08017, EC 1.-.-.-). Catalysed by N-ethylmaleimide reductase: Mkms_4581.
  Trinitrotoluene <=> 2-Hydroxylamino-4,6-dinitrotoluene. Trinitrotoluene + 2 NADH + 2 H+ <=> 2-Hydroxylamino-4,6-dinitrotoluene + 2 NAD+ + H2O (R08042, EC 1.-.-.-). Catalysed by N-ethylmaleimide reductase: Mkms_4581.
  Links (R)-(+)-Citronellal and Citronellate. (R)-(+)-Citronellal + NAD+ + H2O <=> Citronellate + NADH + H+ (R08087, EC 1.2.1.-). Catalysed by citronellol/citronellal dehydrogenase: Mkms_1383, Mkms_1948, Mkms_3871, Mkms_3901.
  Links (S)-(-)-Citronellal and Citronellate. (S)-(-)-Citronellal + NAD+ + H2O <=> Citronellate + NADH + H+ (R08096, EC 1.2.1.-). Catalysed by citronellol/citronellal dehydrogenase: Mkms_1383, Mkms_1948, Mkms_3871, Mkms_3901.
  2-Fluorobenzoate <=> 2-Fluorocyclohexadiene-cis,cis-1,2-diol-1-carboxylate. 2-Fluorobenzoate + NADH + H+ + Oxygen <=> 2-Fluorocyclohexadiene-cis,cis-1,2-diol-1-carboxylate + NAD+ (R08100, EC 1.14.12.10). Catalysed by benzoate/toluate 1,2-dioxygenase subunit alpha: Mkms_1391; benzoate/toluate 1,2-dioxygenase subunit beta: Mkms_1390; benzoate/toluate 1,2-dioxygenase reductase component: Mkms_1389.
  2-Fluorobenzoate <=> 6-Fluorocyclohexadiene-cis,cis-1,2-diol-1-carboxylate. 2-Fluorobenzoate + NADH + H+ + Oxygen <=> 6-Fluorocyclohexadiene-cis,cis-1,2-diol-1-carboxylate + NAD+ (R08101, EC 1.14.12.10). Catalysed by benzoate/toluate 1,2-dioxygenase subunit alpha: Mkms_1391; benzoate/toluate 1,2-dioxygenase subunit beta: Mkms_1390; benzoate/toluate 1,2-dioxygenase reductase component: Mkms_1389.
  3-Fluorocatechol <=> 2-Fluoro-cis,cis-muconate. 3-Fluorocatechol + Oxygen <=> 2-Fluoro-cis,cis-muconate (R08114, EC 1.13.11.1). Catalysed by catechol 1,2-dioxygenase: Mkms_1394.
  5-Fluoromuconolactone <=> 2-Maleylacetate. 5-Fluoromuconolactone + H2O <=> 2-Maleylacetate + Hydrofluoric acid (R08120, EC 3.1.1.45). Catalysed by carboxymethylenebutenolidase: Mkms_2544.
  4-Fluorocatechol <=> 3-Fluoro-cis,cis-muconate. 4-Fluorocatechol + Oxygen <=> 3-Fluoro-cis,cis-muconate (R08115, EC 1.13.11.1). Catalysed by catechol 1,2-dioxygenase: Mkms_1394.
  4-Fluoromuconolactone <=> 2-Maleylacetate. 4-Fluoromuconolactone + H2O <=> 2-Maleylacetate + Hydrofluoric acid (R08121, EC 3.1.1.45). Catalysed by carboxymethylenebutenolidase: Mkms_2544.
  3-Fluorobenzoate <=> 3-Fluorocyclohexadiene-cis,cis-1,2-diol-1-carboxylate. 3-Fluorobenzoate + NADH + Oxygen + H+ <=> 3-Fluorocyclohexadiene-cis,cis-1,2-diol-1-carboxylate + NAD+ (R08108, EC 1.14.12.10). Catalysed by benzoate/toluate 1,2-dioxygenase subunit alpha: Mkms_1391; benzoate/toluate 1,2-dioxygenase subunit beta: Mkms_1390; benzoate/toluate 1,2-dioxygenase reductase component: Mkms_1389.
  3-Fluorobenzoate <=> 5-Fluorocyclohexadiene-cis,cis-1,2-diol-1-carboxylate. 3-Fluorobenzoate + NADH + H+ + Oxygen <=> 5-Fluorocyclohexadiene-cis,cis-1,2-diol-1-carboxylate + NAD+ (R08109, EC 1.14.12.10). Catalysed by benzoate/toluate 1,2-dioxygenase subunit alpha: Mkms_1391; benzoate/toluate 1,2-dioxygenase subunit beta: Mkms_1390; benzoate/toluate 1,2-dioxygenase reductase component: Mkms_1389.
  4-Fluorobenzoate <=> 4-Fluorocyclohexadiene-cis,cis-1,2-diol-1-carboxylate. 4-Fluorobenzoate + NADH + H+ + Oxygen <=> 4-Fluorocyclohexadiene-cis,cis-1,2-diol-1-carboxylate + NAD+ (R08110, EC 1.14.12.10). Catalysed by benzoate/toluate 1,2-dioxygenase subunit alpha: Mkms_1391; benzoate/toluate 1,2-dioxygenase subunit beta: Mkms_1390; benzoate/toluate 1,2-dioxygenase reductase component: Mkms_1389.
  Tetrachlorocatechol <=> Tetrachloro-cis,cis-muconate. Tetrachlorocatechol + Oxygen <=> Tetrachloro-cis,cis-muconate (R09134, EC 1.13.11.1). Catalysed by catechol 1,2-dioxygenase: Mkms_1394.
  2,3,5-Trichlorodienelactone <=> 2,3,5-Trichloromaleylacetate. 2,3,5-Trichlorodienelactone + H2O <=> 2,3,5-Trichloromaleylacetate (R09136, EC 3.1.1.45). Catalysed by carboxymethylenebutenolidase: Mkms_2544.
  3-Chloro-2-methyldienelactone <=> 3-Chloro-2-methylmaleylacetate. 3-Chloro-2-methyldienelactone + H2O <=> 3-Chloro-2-methylmaleylacetate (R09220, EC 3.1.1.45). Catalysed by carboxymethylenebutenolidase: Mkms_2544.
  2-Chloro-5-methyl-cis-dienelactone <=> 2-Chloro-5-methylmaleylacetate. 2-Chloro-5-methyl-cis-dienelactone + H2O <=> 2-Chloro-5-methylmaleylacetate (R09222, EC 3.1.1.45). Catalysed by carboxymethylenebutenolidase: Mkms_2544.
  (S)-Limonene <=> (4S)-Limonene-1,2-epoxide. (S)-Limonene + NADH + H+ + Oxygen <=> (4S)-Limonene-1,2-epoxide + NAD+ + H2O (R09385, EC 1.14.13.107). Catalysed by limonene 1,2-monooxygenase: Mkms_4858.
  (4S)-Limonene-1,2-epoxide <=> (1R,2R,4S)-Limonene-1,2-diol. (4S)-Limonene-1,2-epoxide + H2O <=> (1R,2R,4S)-Limonene-1,2-diol (R09387, EC 3.3.2.8). Catalysed by limonene-1,2-epoxide hydrolase: Mkms_2174.
  (S)-Limonene <=> (4S)-Limonene-1,2-epoxide. (S)-Limonene + NADPH + Oxygen + H+ <=> (4S)-Limonene-1,2-epoxide + NADP+ + H2O (R09389, EC 1.14.13.107). Catalysed by limonene 1,2-monooxygenase: Mkms_4858.
  (R)-Limonene <=> Limonene-1,2-epoxide. (R)-Limonene + NADPH + Oxygen + H+ <=> Limonene-1,2-epoxide + NADP+ + H2O (R09393, EC 1.14.13.107). Catalysed by limonene 1,2-monooxygenase: Mkms_4858.
  Cholesterol <=> Cholest-4-en-3-one. Cholesterol + NAD+ <=> Cholest-4-en-3-one + NADH + H+ (R09920, EC 1.1.1.145, 5.3.3.1). Catalysed by 3beta-hydroxy-Delta5-steroid dehydrogenase / steroid Delta-isomerase: Mkms_4185.
  5alpha-Androstane-3,17-dione <=> Androstenedione. 5alpha-Androstane-3,17-dione + Acceptor <=> Androstenedione + Reduced acceptor (R01834, EC 1.3.99.5). Catalysed by 3-oxo-5alpha-steroid 4-dehydrogenase: Mkms_0312.
  5-Androstene-3,17-dione <=> Androstenedione (R09955, EC 5.3.3.1). Catalysed by steroid Delta-isomerase: Mkms_4214, Mkms_4674.
  Links beta-Citronellol and (R)-(+)-Citronellal. beta-Citronellol + NAD+ <=> (R)-(+)-Citronellal + NADH + H+ (R10125, EC 1.1.1.-). Catalysed by citronellol/citronellal dehydrogenase: Mkms_1383, Mkms_1948, Mkms_3871, Mkms_3901.
  Links (-)-Citronellol and (S)-(-)-Citronellal. (-)-Citronellol + NAD+ <=> (S)-(-)-Citronellal + NADH + H+ (R10126, EC 1.1.1.-). Catalysed by citronellol/citronellal dehydrogenase: Mkms_1383, Mkms_1948, Mkms_3871, Mkms_3901.
  Methanesulfonic acid <=> Sulfite. Methanesulfonic acid + Reduced FMN + Oxygen <=> FMN + Sulfite + H2O + Formaldehyde (R10206, EC 1.14.14.34, 1.14.14.5). Catalysed by FMN reductase: Mkms_3853, Mkms_4988; alkanesulfonate monooxygenase: Mkms_0907, Mkms_3571, Mkms_3572.
  3,24-Dioxocholest-4-en-26-oyl-CoA <=> 3-Oxochol-4-en-24-oyl-CoA. 3,24-Dioxocholest-4-en-26-oyl-CoA + CoA <=> 3-Oxochol-4-en-24-oyl-CoA + Propanoyl-CoA (R13467, EC 2.3.1.16). Catalysed by acetyl-CoA acyltransferase: Mkms_1816, Mkms_3869, Mkms_4764, Mkms_4776, Mkms_2364, Mkms_3814, Mkms_4156, Mkms_4240.
  3-Oxochol-4-en-24-oyl-CoA <=> 3-Oxochol-4,22-dien-24-oyl-CoA. 3-Oxochol-4-en-24-oyl-CoA + Acceptor <=> 3-Oxochol-4,22-dien-24-oyl-CoA + Reduced acceptor (R13468, EC 1.3.99.-). Catalysed by 3-oxochol-4-en-24-oyl-CoA dehydrogenase: Mkms_4798.
  (22S)-Hydroxy-3-oxochol-4-en-24-oyl-CoA <=> 3,22-Dioxochol-4-en-24-oyl-CoA. (22S)-Hydroxy-3-oxochol-4-en-24-oyl-CoA + NAD+ <=> 3,22-Dioxochol-4-en-24-oyl-CoA + NADH + H+ (R13470, EC 1.1.1.-). Catalysed by (22S)-hydroxy-3-oxochol-4-en-24-oyl-CoA dehydrogenase: Mkms_4708.
  3,22-Dioxochol-4-en-24-oyl-CoA <=> 3-Oxopregnene-20-carboxyl-CoA. 3,22-Dioxochol-4-en-24-oyl-CoA + CoA <=> 3-Oxopregnene-20-carboxyl-CoA + Acetyl-CoA (R13471, EC 2.3.1.16). Catalysed by acetyl-CoA acyltransferase: Mkms_1816, Mkms_3869, Mkms_4764, Mkms_4776, Mkms_2364, Mkms_3814, Mkms_4156, Mkms_4240.
  3-Oxo-4,17-pregnadiene-20-carboxyl-CoA <=> 17-Hydroxy-3-oxo-4-pregnene-20-carboxyl-CoA. 3-Oxo-4,17-pregnadiene-20-carboxyl-CoA + H2O <=> 17-Hydroxy-3-oxo-4-pregnene-20-carboxyl-CoA (R13473, EC 4.2.1.-). Catalysed by 3-oxo-4,17-pregnadiene-20-carboxyl-CoA hydratase alpha subunit: Mkms_4760; 3-oxo-4,17-pregnadiene-20-carboxyl-CoA hydratase beta subunit: Mkms_4759.
  17-Hydroxy-3-oxo-4-pregnene-20-carboxyl-CoA <=> Androstenedione. 17-Hydroxy-3-oxo-4-pregnene-20-carboxyl-CoA <=> Androstenedione + Propanoyl-CoA (R13474, EC 4.1.3.-). Catalysed by 17-hydroxy-3-oxo-4-pregnene-20-carboxyl-CoA lyase: Mkms_4758.
  (2E)-3-[(3aS,4S,5R,7aS)-5-Hydroxy-7a-methyl-1-oxooctahydro-1H-inden-4-yl]prop-2-enoyl-CoA <=> 3-[(3aS,4S,5R,7aS)-5-Hydroxy-7a-methyl-1-oxooctahydro-1H-inden-4-yl]-3-hydroxypropanoyl-CoA. (2E)-3-[(3aS,4S,5R,7aS)-5-Hydroxy-7a-methyl-1-oxooctahydro-1H-inden-4-yl]prop-2-enoyl-CoA + H2O <=> 3-[(3aS,4S,5R,7aS)-5-Hydroxy-7a-methyl-1-oxooctahydro-1H-inden-4-yl]-3-hydroxypropanoyl-CoA (R13477, EC 4.2.1.-). Catalysed by enoyl-CoA hydratase: Mkms_1798.
  3-[(3aS,4S,5R,7aS)-5-Hydroxy-7a-methyl-1-oxooctahydro-1H-inden-4-yl]-3-oxopropanoyl-CoA <=> (3aS,4S,5R,7aS)-5-Hydroxy-7a-methyl-1-oxooctahydro-1H-indene-4-carboxyl-CoA + Acetyl-CoA. 3-[(3aS,4S,5R,7aS)-5-Hydroxy-7a-methyl-1-oxooctahydro-1H-inden-4-yl]-3-oxopropanoyl-CoA + CoA <=> (3aS,4S,5R,7aS)-5-Hydroxy-7a-methyl-1-oxooctahydro-1H-indene-4-carboxyl-CoA + Acetyl-CoA (R13479, EC 2.3.1.16). Catalysed by acetyl-CoA acyltransferase: Mkms_1816, Mkms_3869, Mkms_4764, Mkms_4776, Mkms_2364, Mkms_3814, Mkms_4156, Mkms_4240.
  (3aS,4S,5R,7aS)-5-Hydroxy-7a-methyl-1-oxooctahydro-1H-indene-4-carboxyl-CoA <=> (7aS)-7a-Methyl-1,5-dioxo-2,3,5,6,7,7a-hexahydro-1H-indene-4-carboxyl-CoA (R13480). Catalysed by hydroxylacyl dehydrogenase: Mkms_4778; acyl-CoA dehydrogenase: Mkms_4772.
  (3R)-2-(2-carboxyethyl)-3-methyl-6-oxocyclohex-1-ene-1-carboxyl-CoA <=> 9-Carboxy-6-methyl-3,7-dioxononanoyl-CoA. (3R)-2-(2-carboxyethyl)-3-methyl-6-oxocyclohex-1-ene-1-carboxyl-CoA + H2O <=> 9-Carboxy-6-methyl-3,7-dioxononanoyl-CoA (R13482, EC 4.1.-.-). Catalysed by COCHEA-CoA hydrolase alpha subunit: Mkms_4770; COCHEA-CoA hydrolase beta subunit: Mkms_4771.
  9-Carboxy-6-methyl-3,7-dioxononanoyl-CoA <=> 7-Carboxy-4-methyl-5-oxoheptanoyl-CoA. 9-Carboxy-6-methyl-3,7-dioxononanoyl-CoA + CoA <=> 7-Carboxy-4-methyl-5-oxoheptanoyl-CoA + Acetyl-CoA (R13483, EC 2.3.1.16). Catalysed by acetyl-CoA acyltransferase: Mkms_1816, Mkms_3869, Mkms_4764, Mkms_4776, Mkms_2364, Mkms_3814, Mkms_4156, Mkms_4240.
  Guanidine <=> Carboxyguanidine. ATP + Guanidine + HCO3- <=> ADP + Orthophosphate + Carboxyguanidine (R13626, EC 6.3.4.26). Catalysed by urea/guanidine carboxylase: Mkms_1887.
  Carboxyguanidine <=> Urea-1-carboxylate. Carboxyguanidine + H2O <=> Urea-1-carboxylate + Ammonia (R13628, EC 3.5.1.140). Catalysed by carboxyguanidine deiminase: Mkms_1885; carboxyguanidine deiminase: Mkms_1886.
  Triuret <=> 1-Carboxybiuret. Triuret + H2O <=> 1-Carboxybiuret + Ammonia (R13636, EC 3.5.2.-). Catalysed by triuret hydrolase: Mkms_2809.

Other genes on the map
  Mkms_4144: L-carnitine dehydratase/bile acid-inducible protein F [K01796; EC 5.1.99.4]
  Mkms_3279: ferredoxin [K04755]
  Mkms_4409: Alkanesulfonate monooxygenase [K17228; EC 1.14.14.35]
  Mkms_4762: acyl-CoA dehydrogenase domain protein [K22821; EC 1.3.99.-]
  Mkms_4761: acyl-CoA dehydrogenase domain protein [K22822; EC 1.3.99.-]
  Mkms_4751: MaoC domain protein dehydratase [K28218; EC 4.2.1.-]
  Mkms_4783: acyl-CoA dehydrogenase domain protein [K28221; EC 1.3.99.-]
  Mkms_4779: acyl-CoA dehydrogenase domain protein [K28222; EC 1.3.99.-]
  Mkms_4767: short-chain dehydrogenase/reductase SDR [K28225; EC 1.1.-.-]
  Mkms_4769: Enoyl-CoA hydratase/isomerase [K28227; EC 4.1.-.-]
  Mkms_4781: acyl-CoA dehydrogenase domain protein [K28230; EC 1.3.99.-]
  Mkms_4782: acyl-CoA dehydrogenase domain protein [K28231; EC 1.3.99.-]
  Mkms_3826: Enoyl-CoA hydratase/isomerase [K28232; EC 4.2.1.-]
  Mkms_4695: Enoyl-CoA hydratase/isomerase [K28232; EC 4.2.1.-]

Modules complete in this genome
  Ectoine biosynthesis, aspartate => ectoine (M00033)
  Pentose phosphate pathway (Pentose phosphate cycle) (M00004)
  Pentose phosphate pathway, oxidative phase, glucose-6P => ribulose-5P (M00006)
  Pentose phosphate pathway, non-oxidative phase, fructose-6P => ribose-5P (M00007)
  Assimilatory sulfate reduction, sulfate => H2S (M00176)
  Trans-cinnamate degradation, trans-cinnamate => acetyl-CoA (M00545)
  Dissimilatory nitrate reduction, nitrate => ammonia (M00530)
  Phosphate acetyltransferase-acetate kinase pathway, acetyl-CoA => acetate (M00579)
  Phthalate degradation, phthalate => protocatechuate (M00636)
